Phenylalanine metabolism in Gardnerella vaginalis
Subsystem of 2702.507 (emmamglass/bacterialvaginosis_interactions), a genome-scale metabolic model of Gardnerella vaginalis. It holds 7 reactions and 8 genes.
The model file names no subsystems; reactions are grouped by the subsystem or pathway that their identifiers have in BiGG, VMH, KEGG or MetaCyc, so a group may be only a fragment of its pathway.
The model names genes by KEGG entries, such as gvg:HMPREF0421_20325. These are probably homologs, not this organism's own genes.

reaction | equation | compartment | EC | gene rule | PMID
rxn38254_c: Phenylalanine Transaminase | L-Glutamate + Phenylpyruvate <-> 2-Oxoglutarate + L-Phenylalanine | cytosol | 2.6.1.1, 2.6.1.5, 2.6.1.57 | gvg:HMPREF0421_20325 or gvh:HMPREF9231_0222 | -
rxn04598_c: trans-Cinnamate,NADH:oxygen oxidoreductase (2,3-hydroxylating) | (E)-Cinnamate + NADH + O2 + H+ -> cis-3-(3-Carboxyethenyl)-3,5-cyclohexadiene-1,2-diol + NAD | cytosol | 1.14.12.19 | tje:TJEJU_2939 | -
rxn04597_c: 3-phenylpropanoate,NADH:oxygen oxidoreductase (2,3-hydroxylating) | Phenylpropanoate + NADH + O2 + H+ -> cis-3-(3-carboxyethyl)-3,5-cyclohexadiene-1,2-diol + NAD | cytosol | 1.14.12.19 | tje:TJEJU_2939 | -
rxn32389_c: 2-phenylacetamide amidohydrolase | 2-Phenylacetamide + H2O + H+ <-> PACT + NH3 | cytosol | 3.5.1.4 | lagg:B0E33_10030 or vei:Veis_0353 | -
rxn30045_c: Phenylacetate-Coa Ligase | ATP + CoA + PACT -> Phenylacetyl-CoA + PPi + AMP + 2 H+ | cytosol | 6.2.1.30 | dwd:DSCW_47150 | -
rxn01037_c: N-Benzoylglycine amidohydrolase | Hippurate + H2O <-> Glycine + Benzoate | cytosol | 3.5.1.32 | pnc:NCGM2_4032 | -
rxn01004_c: Phenylpyruvate keto-enol-isomerase | Phenylpyruvate <-> enol-Phenylpyruvate | cytosol | 5.3.2.1 | tee:Tel_09965 | -